A KEGG organism pathway
Organism: Vreelandella sp. F11 (Prokaryotes > Bacteria > other Gammaproteobacteria > Vreelandella)
The steps and any description are KEGG's general ones. This genome's genes are matched to them by orthology.
Only part of this genome's gene assignments is listed here.

## Reactions
  D-Tagatose 6-phosphate <=> D-Tagatose 1,6-bisphosphate. D-Tagatose 6-phosphate + ATP <=> D-Tagatose 1,6-bisphosphate + ADP (R03236, EC 2.7.1.11). Catalysed by ATP-dependent phosphofructokinase / diphosphate-dependent phosphofructokinase: ACFIOZ_09870.
  alpha-D-Glucose <=> alpha-D-Glucose 6-phosphate. ATP + alpha-D-Glucose <=> ADP + alpha-D-Glucose 6-phosphate (R01786, EC 2.7.1.2). Catalysed by glucokinase: glk (ACFIOZ_13005).
  D-Glucose 1-phosphate <=> UDP-glucose. UTP + D-Glucose 1-phosphate <=> Diphosphate + UDP-glucose (R00289, EC 2.7.7.9). Catalysed by UTP--glucose-1-phosphate uridylyltransferase: galU (ACFIOZ_10600).
  D-Glucose 1-phosphate <=> alpha-D-Glucose 6-phosphate (R00959, EC 5.4.2.2). Catalysed by phosphoglucomutase: pgm (ACFIOZ_07375); phosphomannomutase / phosphoglucomutase: ACFIOZ_02470.

Name of this pathway: Galactose metabolism - Vreelandella sp. F11
KEGG pathway vre00052
Class: Metabolism > Carbohydrate metabolism
